Genome-scale model of Yarrowia lipolytica W29 (yhong075-sketch/iyali26_gem): Folate biosynthesis
Organism: Yarrowia lipolytica
13 reactions and 9 genes.

1. 4-amino-4-deoxychorismate synthase, EC 2.6.1.85, 6.3.5.8
   chorismate + L-glutamine => L-glutamate + 4-amino-4-deoxychorismate  (cytoplasm)
   Genes: COBRAProtein49 [YALI1A05459g]

2. 4-aminobenzoate synthase, EC 4.1.3.38
   4-amino-4-deoxychorismate => pyruvate + 4-aminobenzoate  (cytoplasm)
   Genes: YALI1_D20061g [YALI1D20061g]

3. dihydrofolate synthase, EC 6.3.2.17, 6.3.2.12
   L-glutamate + ATP + 7,8-dihydropteroate => H+_p+1 + phosphate + ADP + dihydrofolic acid  (cytoplasm)
   Genes: COBRAProtein277 [YALI1A09911g] or COBRAProtein278 [YALI1E29179g]

4. dihydrofolate reductase, EC 1.5.1.3
   3 H+_p+1 + NADPH + dihydrofolic acid => NADP(+)_C21H28N7O17P3 + THF  (cytoplasm)
   Genes: YALI1_C17947g [YALI1C17947g]

5. tetrahydrofolate:L-glutamate gamma-ligase (ADP-forming), EC 6.3.2.17
   L-glutamate + ATP + THF <=> phosphate + ADP + 5,6,7,8-tetrahydrofolyl-L-glutamic acid  (cytoplasm)
   Genes: COBRAProtein277 [YALI1A09911g] or COBRAProtein278 [YALI1E29179g]

6. dihydroneopterin aldolase, EC 4.1.2.25
   7,8-dihydroneopterin => 2-amino-6-(hydroxymethyl)-7,8-dihydropteridin-4-ol + glycolaldehyde  (mitochondria)
   Genes: YALI1_A03069g [YALI1A03069g]

7. 2-amino-4-hydroxy-6-hydroxymethyldihydropteridine diphosphokinase, EC 2.7.6.3
   2-amino-6-(hydroxymethyl)-7,8-dihydropteridin-4-ol + ATP => (2-amino-4-hydroxy-7,8-dihydropteridin-6-yl)methyl trihydrogen diphosphate + AMP  (mitochondria)
   Genes: YALI1_A03069g [YALI1A03069g]

8. dihydropteroate synthase, EC 2.5.1.15, 2.5.1.-
   (2-amino-4-hydroxy-7,8-dihydropteridin-6-yl)methyl trihydrogen diphosphate + 4-aminobenzoate => diphosphate + 7,8-dihydropteroate + H+_p+1  (mitochondria)
   Genes: YALI1_A03069g [YALI1A03069g]

9. dihydrofolate reductase, EC 1.5.1.3
   3 H+_p+1 + NADPH + dihydrofolic acid => THF + NADP(+)_C21H28N7O17P3  (mitochondria)
   Genes: YALI1_C17947g [YALI1C17947g]

10. dihydropteroate synthase, EC 2.5.1.15, 2.5.1.-
   2-amino-6-(hydroxymethyl)-7,8-dihydropteridin-4-ol + 4-aminobenzoate => H2O + 7,8-dihydropteroate + H+_p+1  (mitochondria)
   Genes: YALI1_A03069g [YALI1A03069g]

11. dihydroneopterin monophosphate dephosphorylase, EC 3.6.1.-, 3.6.-.-
   H2O + 7,8-dihydroneopterin 3'-phosphate => phosphate + 7,8-dihydroneopterin  (cytoplasm)
   Genes: COBRAProtein279 [YALI1E39676g]

12. GTP cyclohydrolase I, EC 3.5.4.16
   H2O + GTP => formate + 7,8-dihydroneopterin 3'-triphosphate  (cytoplasm)
   Genes: YALI1_A10254g [YALI1A10254g]

13. alkaline phosphatase (dihydroneopterin), EC 3.1.3.1
   3 H2O + 7,8-dihydroneopterin 3'-triphosphate => 3 phosphate + 7,8-dihydroneopterin  (cytoplasm)
   Genes: YALI1_F22321g [YALI1F22321g]

Genes: YALI1_A03069g, COBRAProtein49, YALI1_D20061g, YALI1_F22321g, YALI1_C17947g, COBRAProtein277, COBRAProtein278, COBRAProtein279, YALI1_A10254g